S77_minglc_871_04-11-2021 (andreas-wagner-uzh/community-assembly-2022): Butanoate metabolism
Organism: an organism or community that the file does not name
3 reactions.
The model file names no subsystems; reactions are grouped by the subsystem or pathway that their identifiers have in BiGG, VMH, KEGG or MetaCyc, so a group may be only a fragment of its pathway.

- mal-D <=> H2O + Maleate in the cytosol. (R)-Malate hydro-lyase, no gene assigned.
- 3-Butenoyl-CoA => b2coa in the cytosol. Vinylacetyl-CoA delta3-delta2-isomerase, no gene assigned.
- Acetyl-CoA + ghb <=> Acetate + 4-Hydroxybutyryl-CoA in the cytosol. acetyl-CoA: 4-hydroxybutanoate CoA transferase, no gene assigned.